L_lactis_NZ9000 (DriesClose/Validation-PaRMMoSaHN): UDP-N-acetyl-D-galactosamine biosynthesis II
Organism: an organism or community that the file does not name
13 reactions and 7 genes.

1. ATP:D-glucose 6-phosphotransferase, EC 2.7.1.1, 2.7.1.2
   D-Glucose + ATP → H+ + ADP + D-glucose-6-phosphate  (cytosol)
   Genes: KDHFCO_11945

2. D-glucose-6-phosphate aldose-ketose-isomerase, EC 5.3.1.9
   D-glucose-6-phosphate ⇌ D-fructose-6-phosphate  (cytosol)
   Genes: KDHFCO_12730

3. beta-D-Glucose 6-phosphate ketol-isomerase, EC 5.3.1.9
   beta-D-Glucose 6-phosphate ⇌ D-fructose-6-phosphate  (cytosol)
   Genes: KDHFCO_12730

4. alpha-D-Glucose 6-phosphate ketol-isomerase, EC 5.3.1.9
   D-glucose-6-phosphate ⇌ beta-D-Glucose 6-phosphate  (cytosol)
   Genes: KDHFCO_12730

5. D-glucosamine-6-phosphate aminohydrolase (ketol isomerizing), EC 3.5.99.6, 5.3.1.10
   H2O + D-Glucosamine phosphate → NH3 + D-fructose-6-phosphate  (cytosol)
   Genes: KDHFCO_04860

6. ATP:beta-D-glucose 6-phosphotransferase, EC 2.7.1.1, 2.7.1.2
   beta-D-Glucose + ATP → H+ + ADP + beta-D-Glucose 6-phosphate  (cytosol)
   Genes: KDHFCO_11945

7. Acetyl-CoA:D-glucosamine-6-phosphate N-acetyltransferase, EC 2.3.1.4
   Acetyl-CoA + D-Glucosamine phosphate → H+ + CoA + N-Acetyl-D-glucosamine 6-phosphate  (cytosol)
   Genes: KDHFCO_00630

8. N-Acetyl-D-glucosamine 1-phosphate 1,6-phosphomutase, EC 5.4.2.3, 2.7.5.2
   N-Acetyl-D-glucosamine 6-phosphate ⇌ N-Acetyl-D-glucosamine1-phosphate  (cytosol)
   Genes: KDHFCO_02345

9. UTP:N-acetyl-alpha-D-glucosamine-1-phosphate uridylyltransferase, EC 2.7.7.23
   UTP + N-Acetyl-D-glucosamine1-phosphate ⇌ PPi + UDP-N-acetylglucosamine  (cytosol)
   Genes: KDHFCO_10725

10. UDP-N-acetyl-D-glucosamine 4-epimerase, EC 5.1.3.2
   UDP-N-acetylglucosamine ⇌ UDP-N-acetyl-D-galactosamine  (cytosol)
   Genes: KDHFCO_11600

11. D-glucosamine-6-phosphate aminohydrolase (ketol isomerizing), EC 3.5.99.6, 5.3.1.10
   H2O + D-Glucosamine phosphate → NH3 + 6-O-phosphonato-beta-D-fructofuranose  (cytosol)
   Genes: KDHFCO_04860

12. alpha-D-Glucose 6-phosphate ketol-isomerase, EC 5.3.1.9
   6-O-phosphonato-alpha-D-glucopyranose ⇌ 6-O-phosphonato-beta-D-fructofuranose  (cytosol)
   Genes: KDHFCO_12730

13. ATP:alpha-D-glucose 6-phosphotransferase, EC 2.7.1.1, 2.7.1.2
   ATP + ALPHA-D-GLUCOSE → H+ + ADP + 6-O-phosphonato-alpha-D-glucopyranose  (cytosol)
   Genes: KDHFCO_11945